Glycine, serine, alanine, and threonine metabolism in Roseburia intestinalis
Subsystem of Roseburia intestinalis L1-82 (danielriosgarza/hungerGamesModel), a genome-scale metabolic model of Roseburia intestinalis. It holds 14 reactions and 13 genes.

- L-2-amino-3-oxobutanoic acid + proton -> ammonioacetone + carbon dioxide in the cytoplasm. L-2-amino-3-oxobutanoate decarboxylation (spontaneous) (EC 1.1.1.381), no gene assigned.
- L-aspartate(1-) + ATP -> 4-Phospho-L-aspartate + ADP in the cytoplasm. aspartate kinase, irreversible, encoded by 536231.5.peg.1427.
- L-Aspartate 4-semialdehyde + Nicotinamide adenine dinucleotide phosphate + hydrogenphosphate <-> 4-Phospho-L-aspartate + proton + Nicotinamide adenine dinucleotide phosphate - reduced in the cytoplasm. aspartate-semialdehyde dehydrogenase (EC 1.2.1.11), encoded by 536231.5.peg.3223.
- L-homoserine + Nicotinamide adenine dinucleotide <-> L-Aspartate 4-semialdehyde + proton + Nicotinamide adenine dinucleotide - reduced in the cytoplasm. homoserine dehydrogenase (NADH), encoded by 536231.5.peg.46.
- L-homoserine + Nicotinamide adenine dinucleotide phosphate <-> L-Aspartate 4-semialdehyde + proton + Nicotinamide adenine dinucleotide phosphate - reduced in the cytoplasm. homoserine dehydrogenase (NADPH) (EC 1.1.1.3), encoded by 536231.5.peg.46.
- ATP + L-homoserine -> ADP + proton + O-phosphonato-L-homoserine(2-) in the cytoplasm. homoserine kinase (EC 2.7.1.39), encoded by 536231.5.peg.2517 or 536231.5.peg.518.
- Water + O-phosphonato-L-homoserine(2-) -> hydrogenphosphate + L-threonine in the cytoplasm. Threonine Synthase (EC 4.2.3.1), encoded by 536231.5.peg.2609.
- L-threonine -> acetaldehyde + Glycine in the cytoplasm. Threonine aldolase, encoded by 536231.5.peg.747.
- L-serine + 5,6,7,8-Tetrahydrofolate <-> Glycine + Water + 5,10-Methylenetetrahydrofolate in the cytoplasm. Glycine Hydroxymethyltransferase, Reversible (EC 2.1.2.1), encoded by 536231.5.peg.1162.
- L-threonine -> 2-Oxobutanoate + Ammonium in the cytoplasm. L-Threonine Deaminase (EC 4.3.1.19), encoded by 536231.5.peg.3047.
- 3-Phospho-D-glycerate + Nicotinamide adenine dinucleotide <-> 3-phosphonatooxypyruvate(3-) + proton + Nicotinamide adenine dinucleotide - reduced in the cytoplasm. 3-Phospho-D-glycerateNAD+ 2-oxidoreductase, encoded by 536231.5.peg.1667 or 536231.5.peg.197.
- 3-phosphonatooxypyruvate(3-) + L-glutamate(1-) -> 2-Oxoglutarate + O-Phospho-L-serine in the cytoplasm. Phosphoserine Transaminase (EC 2.6.1.52), encoded by 536231.5.peg.1666.
- Water + O-Phospho-L-serine -> hydrogenphosphate + L-serine in the cytoplasm. Phosphoserine Phosphatase (L-Serine) (EC 3.1.3.3), encoded by 536231.5.peg.2517.
- pyruvate + L-serine <-> L-alanine + 3-hydroxypyruvate in the cytoplasm. serine-pyruvate aminotransferase (EC 2.6.1.51), encoded by 536231.5.peg.2717.

Genes: 536231.5.peg.3223, 536231.5.peg.1427, 536231.5.peg.1162, 536231.5.peg.46, 536231.5.peg.2517, 536231.5.peg.518, 536231.5.peg.1667, 536231.5.peg.197, 536231.5.peg.1666, 536231.5.peg.2717, 536231.5.peg.747, 536231.5.peg.3047, 536231.5.peg.2609